BPE_RA8 (Devlin-Moyer/macaw): L-valine biosynthesis
Organism: an organism or community that the file does not name
4 reactions and 16 genes.

reaction | equation | compartment | EC | gene rule | PMID
BRANCHED-CHAINAMINOTRANSFERVAL-RXN: L-valine:2-oxoglutarate aminotransferase;valine transaminase;branched chain amino acid transaminase | 2-oxoglutarate + L-valine <=> 3-methyl-2-oxobutanoate + L-glutamate | system | 2.6.1.42 | BP0103 or BP0769 or BP3398 or BP3571 | -
DIHYDROXYISOVALDEHYDRAT-RXN: 2,3-dihydroxy-isovalerate dehydratase;(R)-2,3-dihydroxy-3-methylbutanoate dehydratase | (2R)-2,3-dihydroxy-3-methylbutanoate => 3-methyl-2-oxobutanoate + H2O | system | 4.2.1.9 | BP0289 or BP3043 | -
ACETOLACTSYN-RXN: alpha-acetolactate synthase;(S)-2-acetolactate synthase;pyruvate:pyruvate acetaldehydetransferase (decarboxylating) | H+ + 2 pyruvate => (S)-2-acetolactate + CO2 | system | 2.2.1.6 | BP0467 or BP0773 or BP0784 or BP0789 or BP0790 or BP0860 or BP1538 or BP1860 or BP3453 | -
ACETOLACTREDUCTOISOM-RXN: 2,3-dihydroxy-isovalerate:NADP+ oxidoreductase (isomerizing);(R)-2,3-dihydroxy-3-methylbutanoate isomeroreductase | (2R)-2,3-dihydroxy-3-methylbutanoate + NADP+ <=> (S)-2-acetolactate + NADPH + H+ | system | 1.1.1.86 | BP0791 | -